A KEGG organism pathway
Organism: Bacillus velezensis JS25R (Prokaryotes > Bacteria > Bacilli > Bacillus)
Genes are placed on KEGG's reference pathway by orthology. The organism may not use every step.

## Genes
  lcfB_2 (NG74_01055): Long-chain-fatty-acid--CoA ligase [K01897; EC 6.2.1.3]
  fadD (NG74_02701): Long-chain-fatty-acid--CoA ligase [K01897; EC 6.2.1.3]
  icd (NG74_02759): Isocitrate dehydrogenase [NADP] [K00031; EC 1.1.1.42]
  yngG (NG74_01911): Hydroxymethylglutaryl-CoA lyase YngG [K01640; EC 4.1.3.4]
  katA_1 (NG74_00913): Vegetative catalase [K03781; EC 1.11.1.6]
  katA_2 (NG74_03769): Catalase [K03781; EC 1.11.1.6]
  katE (NG74_03797): Catalase HPII [K03781; EC 1.11.1.6]
  yojM (NG74_01994): Superoxide dismutase-like protein YojM precursor [K04565; EC 1.15.1.1]
  sodA_1 (NG74_01986): Superoxide dismutase [K04564; EC 1.15.1.1]
  sodA_2 (NG74_02438): Superoxide dismutase [K04564; EC 1.15.1.1]

Name of this pathway: Peroxisome - Bacillus velezensis JS25R
KEGG pathway bmp04146
Class: Cellular Processes > Transport and catabolism
